Folate Metabolism in Escherichia coli str. K-12 substr. MG1655
Subsystem of coculture (iGEM-IISERP/Dry-Lab-2021), a genome-scale metabolic model of Escherichia coli str. K-12 substr. MG1655. It holds 9 reactions and 10 genes.

reaction | equation | compartment | EC | gene rule | PMID
model1GCALDD: Glycolaldehyde dehydrogenase | NAD+ + H2O + Glycolaldehyde → 2 H+ + Glycolate + NADH | cytosol | - | aldA | -
model1FTHFD: Formyltetrahydrofolate deformylase | 10-Formyltetrahydrofolate + H2O → H+ + 5,6,7,8-Tetrahydrofolate + Formate | cytosol | - | purU | -
model1FTHFLi: Formate-tetrahydrofolate ligase | ATP + 5,6,7,8-Tetrahydrofolate + Formate → 10-Formyltetrahydrofolate + ADP + Phosphate | cytosol | - | - | -
model1MTHFC: Methenyltetrahydrofolate cyclohydrolase | H2O + 5,10-Methenyltetrahydrofolate ⇌ 10-Formyltetrahydrofolate + H+ | cytosol | - | folD | -
model1GLYCL: Glycine Cleavage System | NAD+ + 5,6,7,8-Tetrahydrofolate + Glycine → Ammonium + 5,10-Methylenetetrahydrofolate + NADH + CO2 | cytosol | - | gcvH and gcvP and lpd and gcvT | -
model1MTHFD: Methylenetetrahydrofolate dehydrogenase (NADP) | NADP+ + 5,10-Methylenetetrahydrofolate ⇌ 5,10-Methenyltetrahydrofolate + NADPH | cytosol | - | folD | -
model1THFAT: Tetrahydrofolate aminomethyltransferase | H2O + 5,10-Methenyltetrahydrofolate → H+ + 5-Formyltetrahydrofolate | cytosol | - | glyA | -
model1FOMETRi: Aminomethyltransferase | H+ + 5-Formyltetrahydrofolate → H2O + 5,10-Methenyltetrahydrofolate | cytosol | - | fau | -
model1MTHFR2: 5,10-methylenetetrahydrofolate reductase (NADH) | 2 H+ + 5,10-Methylenetetrahydrofolate + NADH → 5-Methyltetrahydrofolate + NAD+ | cytosol | - | metF | -

Genes: purU, gcvH, gcvP, lpd, gcvT, folD, metF, aldA, glyA, fau